A KEGG organism pathway
Organism: Thermosipho sp. 1063 (Prokaryotes > Bacteria > Thermotogota > Thermosipho)
The steps and any description are KEGG's general ones. This genome's genes are matched to them by orthology.

Reactions:
  Acetoacetyl-CoA => Acetyl-CoA. 2 Acetyl-CoA <=> CoA + Acetoacetyl-CoA (R00238, EC 2.3.1.9). Catalysed by acetyl-CoA C-acetyltransferase: BG95_06495.
  Enzyme N6-(dihydrolipoyl)lysine => Enzyme N6-(lipoyl)lysine. Enzyme N6-(dihydrolipoyl)lysine + NAD+ <=> Enzyme N6-(lipoyl)lysine + NADH + H+ (R07618, EC 1.8.1.4). Catalysed by dihydrolipoyl dehydrogenase: BG95_04310.
  L-Lysine <=> (3S)-3,6-Diaminohexanoate (R00461, EC 5.4.3.2). Catalysed by lysine 2,3-aminomutase: BG95_02095.
  (3S)-3,6-Diaminohexanoate <=> (3S,5S)-3,5-Diaminohexanoate (R03275, EC 5.4.3.3). Catalysed by beta-lysine 5,6-aminomutase alpha subunit: BG95_02115; beta-lysine 5,6-aminomutase beta subunit: BG95_02120.
  (3S,5S)-3,5-Diaminohexanoate <=> (S)-5-Amino-3-oxohexanoic acid. (3S,5S)-3,5-Diaminohexanoate + H2O + NAD+ <=> (S)-5-Amino-3-oxohexanoic acid + Ammonia + NADH + H+ (R03349, EC 1.4.1.11). Catalysed by L-erythro-3,5-diaminohexanoate dehydrogenase: BG95_02090.
  (S)-5-Amino-3-oxohexanoic acid => Acetoacetate + L-3-Aminobutyryl-CoA. (S)-5-Amino-3-oxohexanoic acid + Acetyl-CoA <=> L-3-Aminobutyryl-CoA + Acetoacetate (R10564, EC 2.3.1.247). Catalysed by 3-keto-5-aminohexanoate cleavage enzyme: BG95_02085.
  L-3-Aminobutyryl-CoA => Crotonoyl-CoA. L-3-Aminobutyryl-CoA <=> Crotonoyl-CoA + Ammonia (R03030, EC 4.3.1.14). Catalysed by 3-aminobutyryl-CoA ammonia-lyase: BG95_02080.
  Acetoacetate + Butanoyl-CoA => Acetoacetyl-CoA. Butanoyl-CoA + Acetoacetate <=> Butanoic acid + Acetoacetyl-CoA (R01365, EC 2.8.3.9). Catalysed by acetate CoA/acetoacetate CoA-transferase alpha subunit: BG95_06505; acetate CoA/acetoacetate CoA-transferase beta subunit: BG95_06500.
  D-Lysine <=> (2R,5S)-2,5-Diaminohexanoate (R02852, EC 5.4.3.3). Catalysed by beta-lysine 5,6-aminomutase alpha subunit: BG95_02115; beta-lysine 5,6-aminomutase beta subunit: BG95_02120.
  (2R,5S)-2,5-Diaminohexanoate <=> 2-Amino-5-oxohexanoate. (2R,5S)-2,5-Diaminohexanoate + H2O + NAD+ <=> 2-Amino-5-oxohexanoate + Ammonia + NADH + H+ (R04687, EC 1.4.1.12). Catalysed by 2,4-diaminopentanoate dehydrogenase: BG95_05265.
  (2R,5S)-2,5-Diaminohexanoate <=> 2-Amino-5-oxohexanoate. (2R,5S)-2,5-Diaminohexanoate + H2O + NADP+ <=> 2-Amino-5-oxohexanoate + Ammonia + NADPH + H+ (R04688, EC 1.4.1.12). Catalysed by 2,4-diaminopentanoate dehydrogenase: BG95_05265.

The pathway described above: Lysine degradation - Thermosipho sp. 1063
KEGG pathway thp00310
Class: Metabolism > Amino acid metabolism
